Alanine and aspartate metabolism in Escherichia coli O10K5LH4 str ATCC 23506
Subsystem of AGORA2 Escherichia coli O10K5LH4 str ATCC 23506, a genome-scale metabolic model of Escherichia coli O10K5LH4 str ATCC 23506, version 2.01. It holds 12 reactions and 18 genes.

- L-alanine ⇌ D-alanine in the cytosol. Alanine Racemase (EC 5.1.1.1), encoded by 1246623.3.3924.peg.
- 2 D-alanine + ATP → ADP + D-Alanyl-D-alanine + H+ + phosphate in the cytosol. D-alanine--D-alanine ligase (EC 6.3.2.4), no gene assigned.
- D-alanine + FAD + H2O → FADH2 + Ammonium + Pyruvate in the cytosol. D-Amino acid dehydrogenase (EC 1.4.99.1), encoded by WP_001266908.1 or ECK5_RS19660.
- N-acetyl-L-aspartate(2-) + H2O → Acetate + L-aspartate in the cytosol. N-Acetyl-L-Aspartate Amidohydrolase (EC 3.5.1.15), encoded by ECK5_RS10305 or WP_001702638.1.
- L-aspartate + ATP + L-citrulline → AMP + N(omega)-(L-Arginino)succinate + H+ + Diphosphate in the cytosol. Argininosuccinate Synthase (EC 6.3.4.5), encoded by 1246623.3.2316_23.peg.
- N(omega)-(L-Arginino)succinate ⇌ L-arginine + Fumarate in the cytosol. Argininosuccinate Lyase (EC 4.3.2.1), encoded by 1246623.3.4100_26.peg or 1246623.3.794_25.peg.
- L-aspartate + ATP + L-glutamine + H2O → AMP + L-asparagine + L-glutamate + H+ + Diphosphate in the cytosol. Asparagine Synthase (Glutamine-Hydrolysing) (EC 6.3.5.4), encoded by 1246623.3.4899_11.peg.
- L-aspartate + ATP + Ammonium ⇌ ADP + L-asparagine + H+ + phosphate in the cytosol. L Aspartate ammonia ligase ADP forming, encoded by ECK5_RS12855.
- L-asparagine + H2O → L-aspartate + Ammonium in the cytosol. L-Asparagine Amidohydrolase / Cyanoamino Acid Metabolism / Nitrogen Metabolism Ec:3.5.1.1 Ec:3.5.1.38, encoded by 1246623.3.2429_15.peg or 1246623.3.2763_16.peg.
- L-aspartate + ATP + Ammonium → AMP + L-asparagine + H+ + Diphosphate in the cytosol. asparagine synthetase (EC 6.3.1.1), encoded by 1246623.3.4808.peg.
- L-aspartate → Fumarate + Ammonium in the cytosol. L-aspartase (EC 4.3.1.1), encoded by ECK5_RS20245 or WP_000069437.1.
- 2-Oxoglutarate + L-aspartate ⇌ L-glutamate + Oxaloacetate in the cytosol. Aspartate Transaminase (EC 2.6.1.1), encoded by 1246623.3.2025.peg or 1246623.3.3832.peg or 1246623.3.4528.peg.

Genes: 1246623.3.3924.peg, 1246623.3.4100_26.peg, 1246623.3.794_25.peg, 1246623.3.2316_23.peg, 1246623.3.4899_11.peg, 1246623.3.4808.peg, ECK5_RS12855, ECK5_RS20245, WP_000069437.1, 1246623.3.2025.peg, 1246623.3.3832.peg, 1246623.3.4528.peg, WP_001266908.1, ECK5_RS19660, ECK5_RS10305, WP_001702638.1, 1246623.3.2429_15.peg, 1246623.3.2763_16.peg